One subsystem of Path2Models BMID000000141438, a genome-scale metabolic model of Rickettsia heilongjiangensis (strain ATCC VR-1524 / 054): 3 reactions and 2 genes.
The model assigns no subsystems; reactions are grouped by the KEGG pathway of their KEGG reaction, so a group may be only a fragment of its pathway. Arrows are two-way because the pipeline did not curate directions.

- H(+) + NADH(2-) + OPC8-3-ketoacyl-CoA ⇌ OPC8-3-hydroxyacyl-CoA + NAD(+) in the intracellular. R07890 (EC 1.1.1.211, 1.1.1.35), encoded by MetaCyc_GI4V_826_MONOMER or MetaCyc_GI4V_827_MONOMER.
- H(+) + NADH(2-) + OPC6-3-ketoacyl-CoA ⇌ OPC6-3-hydroxyacyl-CoA + NAD(+) in the intracellular. R07894 (EC 1.1.1.211, 1.1.1.35), encoded by MetaCyc_GI4V_826_MONOMER or MetaCyc_GI4V_827_MONOMER.
- H(+) + NADH(2-) + OPC4-3-ketoacyl-CoA ⇌ OPC4-3-hydroxyacyl-CoA + NAD(+) in the intracellular. R07898 (EC 1.1.1.211, 1.1.1.35), encoded by MetaCyc_GI4V_826_MONOMER or MetaCyc_GI4V_827_MONOMER.

Subsystem: alpha-Linolenic acid metabolism